Cell Envelope Biosynthesis in an organism or community that the file does not name
Subsystem of SRR9274663.asm1 (Gibbons-Lab/2021_microbiome_course_data), a genome-scale metabolic model of an organism or community that the file does not name. It holds 48 reactions and 31 genes.
The model file names no subsystems; reactions are grouped by the subsystem or pathway that their identifiers have in BiGG, VMH, KEGG or MetaCyc, so a group may be only a fragment of its pathway.

1. 3-hydroxyacyl-[acyl-carrier-protein] dehydratase (n-C8:0) (3HAD80), EC 2.3.1.-, 2.3.1.85, 2.3.1.86, 4.2.1.58, 4.2.1.59, 4.2.1.61
   (R)-3-Hydroxyoctanoyl-[acyl-carrier protein] -> H2O + Trans-Oct-2-enoyl-[acyl-carrier protein]  (cytosol)
   Genes: k141_129_57

2. Enoyl-[acyl-carrier-protein] reductase (NADH) (n-C8:0) (EAR80x), EC 2.3.1.-
   H+ + Nicotinamide adenine dinucleotide - reduced + Trans-Oct-2-enoyl-[acyl-carrier protein] -> Nicotinamide adenine dinucleotide + Octanoyl-ACP (n-C8:0ACP)  (cytosol)
   Genes: k141_130_22

3. Fatty-acyl-ACP hydrolase (FA80ACPHi), EC 3.1.2.21
   H2O + Octanoyl-ACP (n-C8:0ACP) -> Acyl carrier protein + H+ + Octanoate (n-C8:0)  (cytosol)
   Genes: k141_41_126

4. Acyl-[acyl-carrier-protein] synthetase  (n-C14:1) (AACPS2), EC 6.2.1.20
   Acyl carrier protein + ATP + Tetradecenoate (n-C14:1) -> AMP + Diphosphate + Cis-tetradec-7-enoyl-[acyl-carrier protein] (n-C14:1)  (cytosol)
   Genes: k141_141_151 or k141_23_57 or (k141_141_151 and k141_33_333)

5. Fatty-acyl-ACP hydrolase (FA141ACPHi), EC 3.1.2.14
   H2O + Cis-tetradec-7-enoyl-[acyl-carrier protein] (n-C14:1) -> Acyl carrier protein + H+ + Tetradecenoate (n-C14:1)  (cytosol)
   Genes: k141_41_126

6. Acyl-[acyl-carrier-protein] synthetase  (n-C16:1) (AACPS4)
   Acyl carrier protein + ATP + Hexadecenoate (n-C16:1) -> AMP + Cis-hexadec-9-enoyl-[acyl-carrier protein] (n-C16:1) + Diphosphate  (cytosol)
   Genes: k141_141_151 or k141_23_57 or (k141_141_151 and k141_33_333)

7. Fatty-acyl-ACP hydrolase (FA161ACPHi), EC 3.1.2.14
   H2O + Cis-hexadec-9-enoyl-[acyl-carrier protein] (n-C16:1) -> Acyl carrier protein + H+ + Hexadecenoate (n-C16:1)  (cytosol)
   Genes: k141_41_126

8. Acyl-[acyl-carrier-protein] synthetase  (n-C12:0) (AACPS7), EC 6.2.1.
   Acyl carrier protein + ATP + Dodecanoate (n-C12:0) -> AMP + Dodecanoyl-ACP (n-C12:0ACP) + Diphosphate  (cytosol)
   Genes: k141_141_151 or k141_23_57 or (k141_141_151 and k141_33_333)

9. Fatty-acyl-ACP hydrolase (FA120ACPHi), EC 3.1.2.21
   Dodecanoyl-ACP (n-C12:0ACP) + H2O -> Acyl carrier protein + Dodecanoate (n-C12:0) + H+  (cytosol)
   Genes: k141_41_126

10. Acyl-[acyl-carrier-protein] synthetase  (n-C8:0) (AACPS9), EC 6.2.1.
   Acyl carrier protein + ATP + Octanoate (n-C8:0) -> AMP + Octanoyl-ACP (n-C8:0ACP) + Diphosphate  (cytosol)
   Genes: k141_141_151 or k141_23_57 or (k141_141_151 and k141_33_333)

11. D-alanine-D-alanine ligase (reversible) (ALAALAr), EC 6.3.2.4
   2 D-Alanine + ATP <-> ADP + D-Alanyl-D-alanine + H+ + Phosphate  (cytosol)
   Genes: k141_42_73

12. UDP-N-acetylmuramoyl-L-alanyl-D-glutamyl-meso-2,6-diaminopimeloyl-D-alanyl-D-alanine synthetase (UGMDDS), EC 6.3.2.10
   D-Alanyl-D-alanine + ATP + UDP-N-acetylmuramoyl-L-alanyl-D-gamma-glutamyl-meso-2,6-diaminopimelate -> ADP + H+ + Phosphate + UDP-N-acetylmuramoyl-L-alanyl-D-glutamyl-meso-2,6-diaminopimeloyl-D-alanyl-D-alanine  (cytosol)
   Genes: k141_104_61 or k141_42_96

13. Phospho-N-acetylmuramoyl-pentapeptide-transferase (meso-2,6-diaminopimelate) (PAPPT3), EC 2.7.8.13
   Undecaprenyl phosphate + UDP-N-acetylmuramoyl-L-alanyl-D-glutamyl-meso-2,6-diaminopimeloyl-D-alanyl-D-alanine -> Undecaprenyl-diphospho-N-acetylmuramoyl-L-alanyl-D-glutamyl-meso-2,6-diaminopimeloyl-D-alanyl-D-alanine + UMP  (cytosol)
   Genes: k141_61_77

14. UDP-N-acetylglucosamine-N-acetylmuramyl-(pentapeptide)pyrophosphoryl-undecaprenol N-acetylglucosamine transferase (UAGPT3), EC 2.4.1.227
   UDP-N-acetyl-D-glucosamine + Undecaprenyl-diphospho-N-acetylmuramoyl-L-alanyl-D-glutamyl-meso-2,6-diaminopimeloyl-D-alanyl-D-alanine -> H+ + Undecaprenyl-diphospho-N-acetylmuramoyl-(N-acetylglucosamine)-L-ala-D-glu-meso-2,6-diaminopimeloyl-D-ala-D-ala + UDP  (cytosol)
   Genes: k141_61_80

15. Fatty-acid-CoA ligase (decanoate transport via vectoral Co-A coupling) (FACOAL100t2pp)
   ATP [cytosol] + Coenzyme A [cytosol] + Decanoate (n-C10:0) [periplasm] + H+ [periplasm] -> AMP [cytosol] + Decanoyl-CoA (n-C10:0CoA) [cytosol] + H+ [cytosol] + Diphosphate [cytosol]
   Genes: k141_23_57 or k141_29_198 or k141_29_211 or k141_42_52

16. Fatty-acid-CoA thioesterase (decanoate) (FACOAE100), EC 3.1.2.2
   Decanoyl-CoA (n-C10:0CoA) + H2O -> Coenzyme A + Decanoate (n-C10:0) + H+  (cytosol)

17. Fatty-acid-CoA ligase (dodecanoate transport via vectoral Co-A coupling) (FACOAL120t2pp)
   ATP [cytosol] + Coenzyme A [cytosol] + Dodecanoate (n-C12:0) [periplasm] + H+ [periplasm] -> AMP [cytosol] + Dodecanoyl-CoA (n-C12:0CoA) [cytosol] + H+ [cytosol] + Diphosphate [cytosol]
   Genes: k141_23_57 or k141_29_198 or k141_29_211 or k141_42_52

18. Fatty-acid-CoA thioesterase (dodecanoate) (FACOAE120), EC 3.1.2.2
   Dodecanoyl-CoA (n-C12:0CoA) + H2O -> Coenzyme A + Dodecanoate (n-C12:0) + H+  (cytosol)

19. Fatty-acid-CoA ligase (tetradecanoate transport via vectoral Co-A coupling) (FACOAL140t2pp)
   ATP [cytosol] + Coenzyme A [cytosol] + H+ [periplasm] + Tetradecanoate (n-C14:0) [periplasm] -> AMP [cytosol] + H+ [cytosol] + Diphosphate [cytosol] + Tetradecanoyl-CoA (n-C14:0CoA) [cytosol]
   Genes: k141_23_57 or k141_29_198 or k141_29_211 or k141_42_52

20. Fatty-acid-CoA thioesterase (tetradecanoate) (FACOAE140), EC 3.1.2.2
   H2O + Tetradecanoyl-CoA (n-C14:0CoA) -> Coenzyme A + H+ + Tetradecanoate (n-C14:0)  (cytosol)

21. Fatty-acid-CoA ligase (tetradecenoate transport via vectoral Co-A coupling) (FACOAL141t2pp)
   ATP [cytosol] + Coenzyme A [cytosol] + H+ [periplasm] + Tetradecenoate (n-C14:1) [periplasm] -> AMP [cytosol] + H+ [cytosol] + Diphosphate [cytosol] + Tetradecenoyl-CoA (n-C14:1CoA) [cytosol]
   Genes: k141_23_57 or k141_29_198 or k141_29_211 or k141_42_52

22. Fatty-acid-CoA thioesterase (tetradecenoate) (FACOAE141)
   H2O + Tetradecenoyl-CoA (n-C14:1CoA) -> Coenzyme A + H+ + Tetradecenoate (n-C14:1)  (cytosol)

23. Fatty-acid-CoA ligase (hexadecanoate transport via vectoral Co-A coupling) (FACOAL160t2pp)
   ATP [cytosol] + Coenzyme A [cytosol] + H+ [periplasm] + Hexadecanoate (n-C16:0) [periplasm] -> AMP [cytosol] + H+ [cytosol] + Palmitoyl-CoA (n-C16:0CoA) [cytosol] + Diphosphate [cytosol]
   Genes: k141_23_57 or k141_29_198 or k141_29_211 or k141_42_52

24. Fatty-acid-CoA thioesterase (hexadecanoate) (FACOAE160), EC 3.1.2.2, 3.1.2.22
   H2O + Palmitoyl-CoA (n-C16:0CoA) -> Coenzyme A + H+ + Hexadecanoate (n-C16:0)  (cytosol)

25. Fatty-acid-CoA ligase (hexadecenoate transport via vectoral Co-A coupling) (FACOAL161t2pp)
   ATP [cytosol] + Coenzyme A [cytosol] + H+ [periplasm] + Hexadecenoate (n-C16:1) [periplasm] -> AMP [cytosol] + H+ [cytosol] + Hexadecenoyl-CoA (n-C16:1CoA) [cytosol] + Diphosphate [cytosol]
   Genes: k141_23_57 or k141_29_198 or k141_29_211 or k141_42_52

26. Fatty-acid-CoA thioesterase (hexadecenoate) (FACOAE161)
   H2O + Hexadecenoyl-CoA (n-C16:1CoA) -> Coenzyme A + H+ + Hexadecenoate (n-C16:1)  (cytosol)

27. Fatty-acid-CoA ligase (octadecanoate transport via vectoral Co-A coupling) (FACOAL180t2pp)
   ATP [cytosol] + Coenzyme A [cytosol] + H+ [periplasm] + Octadecanoate (n-C18:0) [periplasm] -> AMP [cytosol] + H+ [cytosol] + Diphosphate [cytosol] + Stearoyl-CoA (n-C18:0CoA) [cytosol]
   Genes: k141_23_57 or k141_29_198 or k141_29_211 or k141_42_52

28. Fatty-acid-CoA thioesterase (octadecanoate) (FACOAE180), EC 3.1.2.2
   H2O + Stearoyl-CoA (n-C18:0CoA) -> Coenzyme A + H+ + Octadecanoate (n-C18:0)  (cytosol)

29. Fatty-acid-CoA ligase (octadecenoate transport via vectoral Co-A coupling) (FACOAL181t2pp)
   ATP [cytosol] + Coenzyme A [cytosol] + H+ [periplasm] + Octadecenoate (n-C18:1) [periplasm] -> AMP [cytosol] + H+ [cytosol] + Octadecenoyl-CoA (n-C18:1CoA) [cytosol] + Diphosphate [cytosol]
   Genes: k141_23_57 or k141_29_198 or k141_29_211 or k141_42_52

30. Fatty-acid-CoA thioesterase (octadecenoate) (FACOAE181)
   H2O + Octadecenoyl-CoA (n-C18:1CoA) -> Coenzyme A + H+ + Octadecenoate (n-C18:1)  (cytosol)

31. Fatty-acid-CoA ligase (hexanoate transport via vectoral Co-A coupling) (FACOAL60t2pp)
   ATP [cytosol] + Coenzyme A [cytosol] + H+ [periplasm] + Hexanoate (n-C6:0) [periplasm] -> AMP [cytosol] + H+ [cytosol] + Hexanoyl-CoA (n-C6:0CoA) [cytosol] + Diphosphate [cytosol]
   Genes: k141_23_57 or k141_29_198 or k141_29_211 or k141_42_52

32. Fatty-acid-CoA thioesterase (hexanoate) (FACOAE60)
   H2O + Hexanoyl-CoA (n-C6:0CoA) -> Coenzyme A + H+ + Hexanoate (n-C6:0)  (cytosol)

33. Fatty-acid-CoA ligase (octanoate transport via vectoral Co-A coupling) (FACOAL80t2pp)
   ATP [cytosol] + Coenzyme A [cytosol] + H+ [periplasm] + Octanoate (n-C8:0) [periplasm] -> AMP [cytosol] + H+ [cytosol] + Octanoyl-CoA (n-C8:0CoA) [cytosol] + Diphosphate [cytosol]
   Genes: k141_23_57 or k141_29_198 or k141_29_211 or k141_42_52

34. Glucosamine-1-phosphate N-acetyltransferase (G1PACT), EC 2.3.1.157, 2.3.1.4
   Acetyl-CoA + D-Glucosamine 1-phosphate -> N-Acetyl-D-glucosamine 1-phosphate + Coenzyme A + H+  (cytosol)
   Genes: k141_33_7 or k141_56_2

35. UDP-N-acetylglucosamine diphosphorylase (UAGDP), EC 2.7.7.23
   N-Acetyl-D-glucosamine 1-phosphate + H+ + UTP -> Diphosphate + UDP-N-acetyl-D-glucosamine  (cytosol)
   Genes: k141_33_7 or k141_56_2

36. UDP-N-acetylglucosamine 1-carboxyvinyltransferase (UAGCVT), EC 2.5.1.7
   Phosphoenolpyruvate + UDP-N-acetyl-D-glucosamine -> Phosphate + UDP-N-acetyl-3-O-(1-carboxyvinyl)-D-glucosamine  (cytosol)
   Genes: k141_33_115

37. UDP-N-acetylenolpyruvoylglucosamine reductase (UAPGR), EC 1.3.1.98
   H+ + Nicotinamide adenine dinucleotide phosphate - reduced + UDP-N-acetyl-3-O-(1-carboxyvinyl)-D-glucosamine -> Nicotinamide adenine dinucleotide phosphate + UDP-N-acetylmuramate  (cytosol)
   Genes: k141_88_29

38. UDP-N-acetylmuramoyl-L-alanine synthetase (UAMAS), EC 6.3.2.8
   L-Alanine + ATP + UDP-N-acetylmuramate -> ADP + H+ + Phosphate + UDP-N-acetylmuramoyl-L-alanine  (cytosol)
   Genes: k141_61_78 or k141_61_81

39. UDP-N-acetylmuramoyl-L-alanyl-D-glutamate synthetase (UAMAGS), EC 6.3.2.9
   ATP + D-Glutamate + UDP-N-acetylmuramoyl-L-alanine -> ADP + H+ + Phosphate + UDP-N-acetylmuramoyl-L-alanyl-D-glutamate  (cytosol)
   Genes: k141_61_78

40. UDP-N-acetylmuramoyl-L-alanyl-D-glutamyl-meso-2,6-diaminopimelate synthetase (UAAGDS), EC 6.3.2.13
   Meso-2,6-Diaminoheptanedioate + ATP + UDP-N-acetylmuramoyl-L-alanyl-D-glutamate -> ADP + H+ + Phosphate + UDP-N-acetylmuramoyl-L-alanyl-D-gamma-glutamyl-meso-2,6-diaminopimelate  (cytosol)
   Genes: k141_61_76

41. UTP-glucose-1-phosphate uridylyltransferase (irreversible) (GALUi), EC 2.7.7.64, 2.7.7.9
   D-Glucose 1-phosphate + H+ + UTP -> Diphosphate + UDPglucose  (cytosol)
   Genes: k141_33_152 or k141_56_51

42. Glutamine-fructose-6-phosphate transaminase (GF6PTA), EC 2.6.1.16
   D-Fructose 6-phosphate + L-Glutamine -> D-Glucosamine 6-phosphate + L-Glutamate  (cytosol)
   Genes: k141_23_80

43. Phosphoglucosamine mutase (PGAMT), EC 5.4.2.10
   D-Glucosamine 1-phosphate <-> D-Glucosamine 6-phosphate  (cytosol)
   Genes: k141_130_7 or k141_5_31

44. Glutamate racemase (GLUR), EC 5.1.1.3
   D-Glutamate <-> L-Glutamate  (cytosol)
   Genes: k141_42_65

45. Mannose-1-phosphate guanylyltransferase (GDP) (MAN1PT2), EC 2.7.7.22
   GDP + H+ + D-Mannose 1-phosphate -> GDP-D-mannose + Phosphate  (cytosol)
   Genes: k141_91_54

46. Myo-inositol 1-phosphatase (MI1PP), EC 3.1.3.25
   H2O + 1D-myo-Inositol 1-phosphate -> Myo-Inositol + Phosphate  (cytosol)
   Genes: k141_29_236

47. Undecaprenyl-diphosphatase (UDCPDP)
   H2O + Undecaprenyl diphosphate -> H+ + Phosphate + Undecaprenyl phosphate  (cytosol)
   Genes: k141_0_74 or k141_38_48

48. Undecaprenyl-diphosphatase (periplasm) (UDCPDPex)
   H2O + Undecaprenyl diphosphate -> H+ + Phosphate + Undecaprenyl phosphate  (extracellular space)
   Genes: k141_38_48

Genes: k141_129_57, k141_141_151, k141_23_57, k141_33_333, k141_42_73, k141_130_22, k141_41_126, k141_29_198, k141_29_211, k141_42_52, k141_33_7, k141_56_2, k141_33_152, k141_56_51, k141_23_80, k141_42_65, k141_91_54, k141_29_236, k141_61_77, k141_130_7, k141_5_31, k141_61_76, k141_33_115, k141_61_80, k141_61_78, k141_61_81, k141_88_29, k141_0_74, k141_38_48, k141_104_61, k141_42_96